# Pyrimidine metabolism - Yersinia enterocolitica subsp. palearctica 105.5R(r) (serotype:O:9)
KEGG pathway yep00240
Organism: Yersinia enterocolitica subsp. palearctica 105.5R(r) (serotype:O:9) (Prokaryotes > Bacteria > Enterobacteria > Yersinia)
Projected from a reference pathway through KEGG orthologs, so not all of it need apply to this organism.
Class: Metabolism > Nucleotide metabolism

De novo pyrimidine biosynthesis, glutamine (+ PRPP) => UMP (module M00051, complete in this genome)
1. L-Glutamine => Carbamoyl phosphate. 2 ATP + L-Glutamine + HCO3- + H2O <=> 2 ADP + Orthophosphate + L-Glutamate + Carbamoyl phosphate (R00575, EC 6.3.5.5). Catalysed by carbamoyl-phosphate synthase large subunit: YE105_C0627; carbamoyl-phosphate synthase small subunit: YE105_C0626.
2. Carbamoyl phosphate => N-Carbamoyl-L-aspartate. Carbamoyl phosphate + L-Aspartate <=> Orthophosphate + N-Carbamoyl-L-aspartate (R01397, EC 2.1.3.2). Catalysed by aspartate carbamoyltransferase catalytic subunit: YE105_C3473; aspartate carbamoyltransferase regulatory subunit: YE105_C3474.
3. N-Carbamoyl-L-aspartate <=> (S)-Dihydroorotate. (S)-Dihydroorotate + H2O <=> N-Carbamoyl-L-aspartate (R01993, EC 3.5.2.3). Catalysed by dihydroorotase: YE105_C3490, YE105_C2494.
4. (S)-Dihydroorotate <=> Orotate. (S)-Dihydroorotate + Quinone <=> Orotate + Hydroquinone (R01868, EC 1.3.5.2). Catalysed by dihydroorotate dehydrogenase: YE105_C2559.
5. Orotate + 5-Phospho-alpha-D-ribose 1-diphosphate <=> Orotidine 5'-phosphate. Orotidine 5'-phosphate + Diphosphate <=> Orotate + 5-Phospho-alpha-D-ribose 1-diphosphate (R01870, EC 2.4.2.10). Catalysed by orotate phosphoribosyltransferase: YE105_C0058.
6. Orotidine 5'-phosphate => UMP. Orotidine 5'-phosphate <=> UMP + CO2 (R00965, EC 4.1.1.23). Catalysed by orotidine-5'-phosphate decarboxylase: YE105_C2234.

Pyrimidine deoxyribonucleotide biosynthesis, UDP => dTTP (module M00938, complete in this genome)
1. UDP => dUDP. dUDP + Thioredoxin disulfide + H2O <=> Thioredoxin + UDP (R02018, EC 1.17.4.1). Catalysed by ribonucleoside-diphosphate reductase alpha chain: YE105_C3151, YE105_C2726; ribonucleoside-diphosphate reductase beta chain: YE105_C3152, YE105_C2727.
2. dUDP <=> dUTP. ATP + dUDP <=> ADP + dUTP (R02331, EC 2.7.4.6). Catalysed by nucleoside-diphosphate kinase: YE105_C3020.
3. dUTP => dUMP. dUTP + H2O <=> dUMP + Diphosphate (R02100, EC 3.6.1.23). Catalysed by dUTP diphosphatase: YE105_C0060.
4. dUMP => dTMP. dUMP + 5,10-Methylenetetrahydrofolate <=> Dihydrofolate + dTMP (R02101, EC 2.1.1.45). Catalysed by thymidylate synthase: YE105_C0941.
5. dTMP => dTDP. ATP + dTMP <=> ADP + dTDP (R02094, EC 2.7.4.9). Catalysed by dTMP kinase: YE105_C2479.
6. dTDP <=> dTTP. ATP + dTDP <=> ADP + dTTP (R02093, EC 2.7.4.6). Catalysed by nucleoside-diphosphate kinase: YE105_C3020.

Pyrimidine ribonucleotide biosynthesis, UMP => UDP/UTP,CDP/CTP (module M00052, complete in this genome)
1. UMP <=> UDP. ATP + UMP <=> ADP + UDP (R00158, EC 2.7.4.22). Catalysed by uridylate kinase: YE105_C0972.
2. UDP <=> UTP. ATP + UDP <=> ADP + UTP (R00156, EC 2.7.4.6). Catalysed by nucleoside-diphosphate kinase: YE105_C3020.
3. UTP => CTP. ATP + UTP + Ammonia <=> ADP + Orthophosphate + CTP (R00571, EC 6.3.4.2). Catalysed by CTP synthase: YE105_C0861. Alternatively: ATP + UTP + L-Glutamine + H2O <=> ADP + Orthophosphate + CTP + L-Glutamate (R00573, EC 6.3.4.2). Catalysed by CTP synthase: YE105_C0861.
4. CTP <=> CDP. ATP + CDP <=> ADP + CTP (R00570, EC 2.7.4.6). Catalysed by nucleoside-diphosphate kinase: YE105_C3020.

Deoxyribonucleotide biosynthesis, ADP/GDP/CDP/UDP => dATP/dGTP/dCTP/dUTP (module M00053, complete in this genome)
1. ADP => dADP. dADP + Thioredoxin disulfide + H2O <=> Thioredoxin + ADP (R02017, EC 1.17.4.1). Catalysed by ribonucleoside-diphosphate reductase alpha chain: YE105_C3151, YE105_C2726; ribonucleoside-diphosphate reductase beta chain: YE105_C3152, YE105_C2727.
2. dADP => dATP. ATP + dADP <=> ADP + dATP (R01137, EC 2.7.4.6). Catalysed by nucleoside-diphosphate kinase: YE105_C3020.
3. New starting compound: GDP => dGDP. dGDP + Thioredoxin disulfide + H2O <=> GDP + Thioredoxin (R02019, EC 1.17.4.1). Catalysed by ribonucleoside-diphosphate reductase alpha chain: YE105_C3151, YE105_C2726; ribonucleoside-diphosphate reductase beta chain: YE105_C3152, YE105_C2727.
4. dGDP => dGTP. ATP + dGDP <=> ADP + dGTP (R01857, EC 2.7.4.6). Catalysed by nucleoside-diphosphate kinase: YE105_C3020.
5. New starting compound: CDP => dCDP. dCDP + Thioredoxin disulfide + H2O <=> Thioredoxin + CDP (R02024, EC 1.17.4.1). Catalysed by ribonucleoside-diphosphate reductase alpha chain: YE105_C3151, YE105_C2726; ribonucleoside-diphosphate reductase beta chain: YE105_C3152, YE105_C2727.
6. dCDP <=> dCTP. ATP + dCDP <=> ADP + dCTP (R02326, EC 2.7.4.6). Catalysed by nucleoside-diphosphate kinase: YE105_C3020.
7. New starting compound: UDP => dUDP. Reaction R02018 (YE105_C3151, YE105_C2726, YE105_C3152, YE105_C2727), as in step 1 of module M00938.
8. dUDP <=> dUTP. Reaction R02331 (YE105_C3020), as in step 2 of module M00938.

Pyrimidine degradation, uracil => 3-hydroxypropanoate (module M00939, partly present)
1. Uracil => (Z)-3-Ureidoacrylate peracid. Uracil + Reduced FMN + Oxygen <=> (Z)-3-Ureidoacrylate peracid + FMN (R09936, EC 1.14.99.46). Catalysed by flavin reductase: YE105_C1754.
2. (Z)-3-Ureidoacrylate peracid => (Z)-3-Peroxyaminoacrylate. (Z)-3-Ureidoacrylate peracid + H2O <=> (Z)-3-Peroxyaminoacrylate + Carbamate (R09947, EC 3.5.1.110). Catalysed by ureidoacrylate peracid hydrolase: YE105_C1758.
3. (Z)-3-Peroxyaminoacrylate <=> Aminoacrylate (R09982). Catalysed by aminoacrylate peracid reductase: YE105_C1757.
4. Aminoacrylate => 3-Oxopropanoate. Aminoacrylate + H2O <=> 3-Oxopropanoate + Ammonia (R09983, EC 3.5.1.-). Catalysed by aminoacrylate hydrolase: YE105_C1756.
5. 3-Oxopropanoate => 3-Hydroxypropanoate. 3-Hydroxypropanoate + NADP+ <=> 3-Oxopropanoate + NADPH + H+ (R09289, EC 1.1.1.-). Catalysed by 3-hydroxypropanoate dehydrogenase: YE105_C1755; 3-hydroxy acid dehydrogenase / malonic semialdehyde reductase: YE105_C2178.

Further reactions
  Uracil => UMP. UMP + Diphosphate <=> Uracil + 5-Phospho-alpha-D-ribose 1-diphosphate (R00966, EC 2.4.2.9). Catalysed by uracil phosphoribosyltransferase: YE105_C2965.
  UMP => Uridine. UMP + H2O <=> Uridine + Orthophosphate (R00963, EC 3.1.3.5, 3.1.3.-). Catalysed by 5'-nucleotidase: YE105_C1255; 5'/3'-nucleotidase: YE105_C0738; pyrimidine 5'-nucleotidase: YE105_C2118; 5'-nucleotidase / UDP-sugar diphosphatase: YE105_C1187.
  Uridine => UMP. ATP + Uridine <=> ADP + UMP (R00964, EC 2.7.1.48). Catalysed by uridine kinase: YE105_C1495.
  UMP => Uracil. UMP + H2O <=> Uracil + D-Ribose 5-phosphate (R12955, EC 3.2.2.10). Catalysed by pyrimidine/purine-5'-nucleotide nucleosidase: YE105_C0960.
  Uridine => UMP. UTP + Uridine <=> UDP + UMP (R00967). Catalysed by uridine kinase: YE105_C1495.
  Uridine => UMP. GTP + Uridine <=> GDP + UMP (R00968, EC 2.7.1.48). Catalysed by uridine kinase: YE105_C1495.
  Uridine => UMP. ITP + Uridine <=> IDP + UMP (R00970). Catalysed by uridine kinase: YE105_C1495.
  Uridine <=> Uracil. Uridine + Orthophosphate <=> Uracil + alpha-D-Ribose 1-phosphate (R01876, EC 2.4.2.2, 2.4.2.3). Catalysed by uridine phosphorylase: YE105_C0251; purine/pyrimidine-nucleoside phosphorylase: YE105_C1080.
  Uridine => UMP. dGTP + Uridine <=> dGDP + UMP (R01880). Catalysed by uridine kinase: YE105_C1495.
  Uridine => UMP. dTTP + Uridine <=> dTDP + UMP (R02097). Catalysed by uridine kinase: YE105_C1495.
  Uridine => UMP. dCTP + Uridine <=> dCDP + UMP (R02327). Catalysed by uridine kinase: YE105_C1495.
  Uridine => UMP. dUTP + Uridine <=> dUDP + UMP (R02332). Catalysed by uridine kinase: YE105_C1495.
  dUMP => dUDP. ATP + dUMP <=> ADP + dUDP (R02098, EC 2.7.4.9). Catalysed by dTMP kinase: YE105_C2479.
  dUMP => Deoxyuridine. dUMP + H2O <=> Deoxyuridine + Orthophosphate (R02102, EC 3.1.3.5, 3.1.3.89, 3.1.3.-). Catalysed by 5'-nucleotidase: YE105_C1255; 5'/3'-nucleotidase: YE105_C0738; 5'-deoxynucleotidase: YE105_C2770; pyrimidine 5'-nucleotidase: YE105_C2118; 5'-nucleotidase / UDP-sugar diphosphatase: YE105_C1187.
  Deoxyuridine => dUMP. ATP + Deoxyuridine <=> ADP + dUMP (R02099, EC 2.7.1.21). Catalysed by thymidine kinase: YE105_C2283.
  Deoxyuridine <=> Uracil. Deoxyuridine + Orthophosphate <=> Uracil + 2-Deoxy-D-ribose 1-phosphate (R02484, EC 2.4.2.3, 2.4.2.4). Catalysed by uridine phosphorylase: YE105_C0251; thymidine phosphorylase: YE105_C0585.
  dTMP => Thymidine. dTMP + H2O <=> Thymidine + Orthophosphate (R01569, EC 3.1.3.5, 3.1.3.89, 3.1.3.-). Catalysed by 5'-nucleotidase: YE105_C1255; 5'/3'-nucleotidase: YE105_C0738; 5'-deoxynucleotidase: YE105_C2770; pyrimidine 5'-nucleotidase: YE105_C2118; 5'-nucleotidase / UDP-sugar diphosphatase: YE105_C1187.
  Thymidine => dTMP. ATP + Thymidine <=> ADP + dTMP (R01567, EC 2.7.1.21). Catalysed by thymidine kinase: YE105_C2283.
  dTMP => Thymine. dTMP + H2O <=> Thymine + 2-Deoxy-D-ribose 1-phosphate (R12956, EC 3.2.2.10). Catalysed by pyrimidine/purine-5'-nucleotide nucleosidase: YE105_C0960.
  Thymidine <=> Thymine + 2-Deoxy-D-ribose 1-phosphate. Thymidine + Orthophosphate <=> Thymine + 2-Deoxy-D-ribose 1-phosphate (R01570, EC 2.4.2.2, 2.4.2.4). Catalysed by thymidine phosphorylase: YE105_C0585; purine/pyrimidine-nucleoside phosphorylase: YE105_C1080.
  dTTP => dTMP. dTTP + H2O <=> dTMP + Diphosphate (R11323, EC 3.6.1.9, 3.6.1.-). Catalysed by nucleoside triphosphate diphosphatase: YE105_C0860; nucleoside triphosphate pyrophosphatase: YE105_C3524.
  Ureidoacrylate => Aminoacrylate + Carbamate. Ureidoacrylate + H2O <=> Aminoacrylate + Carbamate (R09980, EC 3.5.1.110). Catalysed by ureidoacrylate peracid hydrolase: YE105_C1758.
  UTP => UMP. UTP + H2O <=> UMP + Diphosphate (R00662, EC 3.6.1.9, 3.6.1.-). Catalysed by nucleoside triphosphate diphosphatase: YE105_C0860; nucleoside triphosphate pyrophosphatase: YE105_C3524; UTP pyrophosphatase: YE105_C3401.
  UTP => dUTP. UTP + Formate <=> dUTP + CO2 + H2O (R11635, EC 1.1.98.6). Catalysed by ribonucleoside-triphosphate reductase (formate): YE105_C0498.
  CTP => CMP. CTP + H2O <=> CMP + Diphosphate (R00515, EC 3.6.1.65, 3.6.1.9, 3.6.1.-). Catalysed by nucleoside triphosphate diphosphatase: YE105_C0860; nucleoside triphosphate pyrophosphatase: YE105_C3524; (d)CTP diphosphatase: YE105_C2293.
  CMP => Cytosine. CMP + H2O <=> Cytosine + D-Ribose 5-phosphate (R00510, EC 3.2.2.10). Catalysed by pyrimidine/purine-5'-nucleotide nucleosidase: YE105_C0960.
  Cytosine => Uracil. Cytosine + H2O <=> Uracil + Ammonia (R00974, EC 3.5.4.1). Catalysed by cytosine/creatinine deaminase: YE105_C3679.
  Cytosine <=> Cytidine. Cytidine + Orthophosphate <=> Cytosine + alpha-D-Ribose 1-phosphate (R02296, EC 2.4.2.2). Catalysed by purine/pyrimidine-nucleoside phosphorylase: YE105_C1080.
  Cytidine => CMP. ATP + Cytidine <=> ADP + CMP (R00513, EC 2.7.1.48). Catalysed by uridine kinase: YE105_C1495.
  CMP => Cytidine. CMP + H2O <=> Cytidine + Orthophosphate (R00511, EC 3.1.3.5, 3.1.3.-). Catalysed by 5'-nucleotidase: YE105_C1255; 5'/3'-nucleotidase: YE105_C0738; pyrimidine 5'-nucleotidase: YE105_C2118; 5'-nucleotidase / UDP-sugar diphosphatase: YE105_C1187.
  Cytidine => CMP. UTP + Cytidine <=> UDP + CMP (R00516). Catalysed by uridine kinase: YE105_C1495.
  CMP <=> CDP. ATP + CMP <=> ADP + CDP (R00512, EC 2.7.4.25). Catalysed by CMP/dCMP kinase: YE105_C2585.
  dCTP => dCMP. dCTP + H2O <=> dCMP + Diphosphate (R01668, EC 3.6.1.65). Catalysed by (d)CTP diphosphatase: YE105_C2293.
  dCMP => Deoxycytidine. dCMP + H2O <=> Deoxycytidine + Orthophosphate (R01664, EC 3.1.3.5, 3.1.3.89, 3.1.3.-). Catalysed by 5'-nucleotidase: YE105_C1255; 5'/3'-nucleotidase: YE105_C0738; 5'-deoxynucleotidase: YE105_C2770; pyrimidine 5'-nucleotidase: YE105_C2118; 5'-nucleotidase / UDP-sugar diphosphatase: YE105_C1187.
  dCMP <=> dCDP. ATP + dCMP <=> ADP + dCDP (R01665, EC 2.7.4.25). Catalysed by CMP/dCMP kinase: YE105_C2585.
  2'-Deoxy-5-hydroxymethylcytidine-5'-diphosphate => 2'-Deoxy-5-hydroxymethylcytidine-5'-triphosphate. 2'-Deoxy-5-hydroxymethylcytidine-5'-diphosphate + ATP <=> 2'-Deoxy-5-hydroxymethylcytidine-5'-triphosphate + ADP (R00139, EC 2.7.4.6). Catalysed by nucleoside-diphosphate kinase: YE105_C3020.
  Deoxycytidine => Deoxyuridine. Deoxycytidine + H2O <=> Deoxyuridine + Ammonia (R02485, EC 3.5.4.5). Catalysed by cytidine deaminase: YE105_C1486.
  dCTP => dUTP. dCTP + H2O <=> dUTP + Ammonia (R02325, EC 3.5.4.13). Catalysed by dCTP deaminase: YE105_C1496.
  Cytidine => CMP. GTP + Cytidine <=> GDP + CMP (R00517, EC 2.7.1.48). Catalysed by uridine kinase: YE105_C1495.
  Cytidine => CMP. dATP + Cytidine <=> dADP + CMP (R01548). Catalysed by uridine kinase: YE105_C1495.
  Cytidine => Uridine. Cytidine + H2O <=> Uridine + Ammonia (R01878, EC 3.5.4.5). Catalysed by cytidine deaminase: YE105_C1486.
  Cytidine => CMP. dGTP + Cytidine <=> dGDP + CMP (R02091). Catalysed by uridine kinase: YE105_C1495.
  Cytidine => CMP. dCTP + Cytidine <=> dCDP + CMP (R02371). Catalysed by uridine kinase: YE105_C1495.
  Cytidine => CMP. dUTP + Cytidine <=> dUDP + CMP (R02372). Catalysed by uridine kinase: YE105_C1495.
  CTP => dCTP. CTP + Formate <=> dCTP + CO2 + H2O (R11636, EC 1.1.98.6). Catalysed by ribonucleoside-triphosphate reductase (formate): YE105_C0498.
  5-Methylcytosine => Thymine. 5-Methylcytosine + H2O <=> Thymine + Ammonia (R01411, EC 3.5.4.1). Catalysed by cytosine/creatinine deaminase: YE105_C3679.
  2',3'-Cyclic UMP => 3'-UMP. 2',3'-Cyclic UMP + H2O <=> 3'-UMP (R03538, EC 3.1.4.16). Catalysed by 2',3'-cyclic-nucleotide 2'-phosphodiesterase / 3'-nucleotidase: YE105_C0419.
  3'-UMP => Uridine. 3'-UMP + H2O <=> Uridine + Orthophosphate (R01877, EC 3.1.3.6). Catalysed by 2',3'-cyclic-nucleotide 2'-phosphodiesterase / 3'-nucleotidase: YE105_C0419; 5'/3'-nucleotidase: YE105_C0738.
  2',3'-Cyclic CMP => 3'-CMP. 2',3'-Cyclic CMP + H2O <=> 3'-CMP (R03929, EC 3.1.4.16). Catalysed by 2',3'-cyclic-nucleotide 2'-phosphodiesterase / 3'-nucleotidase: YE105_C0419.
  3'-CMP => Cytidine. 3'-CMP + H2O <=> Cytidine + Orthophosphate (R02370, EC 3.1.3.6). Catalysed by 2',3'-cyclic-nucleotide 2'-phosphodiesterase / 3'-nucleotidase: YE105_C0419; 5'/3'-nucleotidase: YE105_C0738.

Modules complete in this genome
  De novo pyrimidine biosynthesis, glutamine (+ PRPP) => UMP (M00051)
  Pyrimidine ribonucleotide biosynthesis, UMP => UDP/UTP,CDP/CTP (M00052)
  Deoxyribonucleotide biosynthesis, ADP/GDP/CDP/UDP => dATP/dGTP/dCTP/dUTP (M00053)
  Pyrimidine deoxyribonucleotide biosynthesis, UDP => dTTP (M00938)
